Glycolysis / Gluconeogenesis in an organism or community that the file does not name
Subsystem of GCF_020709335.1 (pascalaldo/bigg_models_data), a genome-scale metabolic model of an organism or community that the file does not name. It holds 25 reactions and 39 genes.
The model file names no subsystems; reactions are grouped by the subsystem or pathway that their identifiers have in BiGG, VMH, KEGG or MetaCyc, so a group may be only a fragment of its pathway.

reaction | equation | compartment | EC | gene rule | PMID
6-phospho-beta-glucosidase | H2O + Salicin 6-phosphate <=> 2-(Hydroxymethyl)phenol + D-Glucose 6-phosphate | cytosol | 3.2.1.86 | CLOINNGCF_020709335_09935 | -
Glucose-6-phosphate phosphatase | D-Glucose 6-phosphate + H2O => D-Glucose + Phosphate | cytosol | 3.1.3.58, 3.1.3.9 | CLOINNGCF_020709335_00410 or CLOINNGCF_020709335_15355 or CLOINNGCF_020709335_15585 or CLOINNGCF_020709335_19475 | -
Aldose 1-epimerase (glucose) | D-Glucose (glc__bD_c) <=> D-Glucose (glc__D_c) | cytosol | - | CLOINNGCF_020709335_13970 | -
GalMr_2 | Alpha D-glucose <=> D-Glucose | cytosol | - | CLOINNGCF_020709335_17735 | -
Hexokinase (D-glucose:ATP) | ATP + D-Glucose => ADP + D-Glucose 6-phosphate + H+ | cytosol | 2.7.1.1, 2.7.1.2 | CLOINNGCF_020709335_15445 or CLOINNGCF_020709335_15655 | -
Glucose-6-phosphate isomerase | D-Glucose 6-phosphate <=> D-Fructose 6-phosphate | cytosol | 5.3.1.9 | CLOINNGCF_020709335_07170 or CLOINNGCF_020709335_14170 | -
Glucose 6 phosphate isomerase | Beta D glucose 6 phosphate <=> D-Fructose 6-phosphate | cytosol | 5.3.1.9 | CLOINNGCF_020709335_07170 | -
Phosphofructokinase | ATP + D-Fructose 6-phosphate => ADP + D-Fructose 1,6-bisphosphate + H+ | cytosol | 2.7.1.11 | CLOINNGCF_020709335_08030 or CLOINNGCF_020709335_17535 | -
Fructose-bisphosphate aldolase | D-Fructose 1,6-bisphosphate <=> Dihydroxyacetone phosphate + Glyceraldehyde 3-phosphate | cytosol | 4.1.2.13 | CLOINNGCF_020709335_01235 or CLOINNGCF_020709335_05430 or CLOINNGCF_020709335_05485 or CLOINNGCF_020709335_08460 or CLOINNGCF_020709335_09800 or CLOINNGCF_020709335_10750 or CLOINNGCF_020709335_16150 or CLOINNGCF_020709335_21295 | -
Triose-phosphate isomerase | Dihydroxyacetone phosphate <=> Glyceraldehyde 3-phosphate | cytosol | 5.3.1.1 | CLOINNGCF_020709335_05220 or CLOINNGCF_020709335_05225 | -
Glyceraldehyde-3-phosphate dehydrogenase | Glyceraldehyde 3-phosphate + NAD+ + Phosphate <=> 3-Phospho-D-glyceroyl phosphate + H+ + NADH | cytosol | 1.2.1.12, 1.2.1.59 | CLOINNGCF_020709335_04220 | -
Glyceraldehyde-3-phosphate dehydrogenase (NAD(P)+) (phosphorylating) | 3-Phospho-D-glyceroyl phosphate + H+ + NADPH => Glyceraldehyde 3-phosphate + NADP+ + Phosphate | cytosol | 1.2.1.13, 1.2.1.59 | CLOINNGCF_020709335_04220 | -
Phosphoglycerate kinase | 3-Phospho-D-glycerate + ATP <=> 3-Phospho-D-glyceroyl phosphate + ADP | cytosol | 2.7.2.3 | CLOINNGCF_020709335_05220 | -
Fructose-bisphosphatase | D-Fructose 1,6-bisphosphate + H2O => D-Fructose 6-phosphate + Phosphate | cytosol | 3.1.3.11 | CLOINNGCF_020709335_17760 | -
Glucose-6-phosphateisomerase,glycosome | Alpha-D-glucose 6 phosphate <=> D-Fructose 6-phosphate | cytosol | - | CLOINNGCF_020709335_07170 | -
Enolase | D-Glycerate 2-phosphate <=> H2O + Phosphoenolpyruvate | cytosol | 4.2.1.11 | CLOINNGCF_020709335_04160 | -
Pyruvate kinase | ADP + H+ + Phosphoenolpyruvate => ATP + Pyruvate | cytosol | 2.7.1.40 | CLOINNGCF_020709335_08035 or CLOINNGCF_020709335_16770 | -
L-lactate dehydrogenase | L-Lactate + NAD+ <=> H+ + NADH + Pyruvate | cytosol | 1.1.1.27 | CLOINNGCF_020709335_03540 | -
Pyruvate-ferredoxin oxidoreductase | CoA + 2 Oxidized ferredoxin + Pyruvate => Acetyl-CoA + CO2 + 2 Reduced ferredoxin + H+ | cytosol | 1.2.7.1, 1.2.7.11 | CLOINNGCF_020709335_17865 | -
Glucose-1-phosphatase | D-Glucose 1-phosphate + H2O => D-Glucose + Phosphate | cytosol | 3.1.3.10 | CLOINNGCF_020709335_08905 or CLOINNGCF_020709335_17760 or CLOINNGCF_020709335_19475 | -
Glucose-1-phosphate adenylyltransferase | ATP + D-Glucose 1-phosphate + H+ => ADPglucose + Diphosphate | cytosol | 2.7.7.27 | CLOINNGCF_020709335_06380 or CLOINNGCF_020709335_08585 or CLOINNGCF_020709335_08590 or (CLOINNGCF_020709335_08585 and CLOINNGCF_020709335_08590) | -
Glucokinase/hexokinase (glc-A) | ATP + Alpha D-glucose => ADP + Alpha-D-glucose 6 phosphate + H+ | cytosol | - | CLOINNGCF_020709335_15445 | -
Phosphoglycerate mutase | D-Glycerate 2-phosphate <=> 3-Phospho-D-glycerate | cytosol | 5.4.2.1, 5.4.2.11, 5.4.2.12 | CLOINNGCF_020709335_00935 or CLOINNGCF_020709335_07350 or CLOINNGCF_020709335_10700 or CLOINNGCF_020709335_15485 | -
1,4-alpha-glucan branching enzyme (glycogen -> bglycogen) | Glycogen C6H10O5 => Branching glycogen | cytosol | 2.4.1.18 | CLOINNGCF_020709335_04500 | -
Glycogen debranching enzyme (bglycogen -> glycogen) | Branching glycogen => Glycogen C6H10O5 | cytosol | 2.4.1.18 | - | -